modelSCE_Glucoseoxidase (edkerk/pcSecYeastSpecies): Transport (part 16 of 47)
Organism: Saccharomyces cerevisiae S288C
9745 reactions and 290 genes.
The model file names no subsystems; reactions are grouped by the subsystem or pathway that their identifiers have in BiGG, VMH, KEGG or MetaCyc, so a group may be only a fragment of its pathway.

3731. YBR294W_M8_COPII_common_ERGLA_Ypt1p_Uso1p_bug1p_Bet3p_Bet5p_Trs20p_Trs23p_Trs31p_Trs33p COPII fusion (YBR294W_COPII_ERGL_sec_Ypt1p_Uso1p_bug1p_Bet3p_Bet5p_Trs20p_Trs23p_Trs31p_Trs33p_complex)
   H2O [cytoplasm] + GTP [cytoplasm] + YBR294W_M8_COP_coated [cytoplasm] -> H+ [cytoplasm] + phosphate [cytoplasm] + GDP [cytoplasm] + YBR294W_M8 [Golgi]

3732. YBR294W M8 GNG G4 mature LDSV Arf1p Sec3p Sec5p Sec6p Sec8p Sec10p Sec15p Exo70p Exo84p Sec4p Chc1p Clc1p (YBR294W_LDSV_sec_Arf1p_Sec3p_Sec5p_Sec6p_Sec8p_Sec10p_Sec15p_Exo70p_Exo84p_Sec4p_Chc1p_Clc1p_complex)
   H2O [cytoplasm] + GTP [cytoplasm] + YBR294W_M8_GNG_G4_mature [Golgi] -> H+ [cytoplasm] + phosphate [cytoplasm] + GDP [cytoplasm] + YBR294W_folding [cell envelope]

3733. r_1266_1_complex_formation
   YBR294W_folding [cell envelope] -> r_1266_1_complex [cytoplasm]

3734. YBR295W_Post_translation_PSTA_sec_BIP_NEFS_complex
   30 H2O [cytoplasm] + 30 ATP [cytoplasm] + YBR295W_translocate_3 [cytoplasm] -> 30 H+ [cytoplasm] + 30 phosphate [cytoplasm] + 30 ADP [cytoplasm] + YBR295W [endoplasmic reticulum]

3735. YBR295W_Survaliancecplx formation of misfoled protein_Yos9p_Hrd1p_Hrd3p (YBR295W_ERADL_sec_Sbh1p_Sss1p_Ssh1p_Cdc48p_Ubx2p_Ufd1p_Npl4p_complex)
   8 Ubiquitin_for_Transfer [cytoplasm] + YBR295W_misf_G5 [endoplasmic reticulum] -> 8 Ubiquitin [cytoplasm] + YBR295W_misf_G6 [cytoplasm]

3736. YBR295W_COPII_common_ERGLA_Sec12p_Sar1p_Sec23p_Sec24p_Erv29p COPII formation (YBR295W_COPII_ERGL_sec_Sec13p_Sec31p_Sec16p_Sed4p_Sec5p_Sec17p_complex)
   YBR295W_COP_coated [endoplasmic reticulum] -> YBR295W_COP_coated [cytoplasm]

3737. YBR295W_COPII_common_ERGLA_Ypt1p_Uso1p_bug1p_Bet3p_Bet5p_Trs20p_Trs23p_Trs31p_Trs33p COPII fusion (YBR295W_COPII_ERGL_sec_Ypt1p_Uso1p_bug1p_Bet3p_Bet5p_Trs20p_Trs23p_Trs31p_Trs33p_complex)
   H2O [cytoplasm] + GTP [cytoplasm] + YBR295W_COP_coated [cytoplasm] -> H+ [cytoplasm] + phosphate [cytoplasm] + GDP [cytoplasm] + YBR295W [Golgi]

3738. YBR295W mature LDSV Arf1p Sec3p Sec5p Sec6p Sec8p Sec10p Sec15p Exo70p Exo84p Sec4p Chc1p Clc1p (YBR295W_LDSV_sec_Arf1p_Sec3p_Sec5p_Sec6p_Sec8p_Sec10p_Sec15p_Exo70p_Exo84p_Sec4p_Chc1p_Clc1p_complex)
   H2O [cytoplasm] + GTP [cytoplasm] + YBR295W_mature [Golgi] -> H+ [cytoplasm] + phosphate [cytoplasm] + GDP [cytoplasm] + YBR295W_folding [cell envelope]

3739. r_4172_complex_formation
   YBR295W_folding [cell envelope] -> r_4172_complex [cytoplasm]

3740. YBR296C Signal peptidase (YBR296C_co_translation_TC_sec_SPC_complex)
   H2O [cytoplasm] + YBR296C_translocate_3 [cytoplasm] -> YBR296C [endoplasmic reticulum] + YBR296C_sp [endoplasmic reticulum]

3741. YBR296C_export sp to cytosol (YBR296C_export_sp_to_c)
   YBR296C_sp [endoplasmic reticulum] -> YBR296C_sp [cytoplasm]

3742. YBR296C_Survaliancecplx formation of misfoled protein_Yos9p_Hrd1p_Hrd3p (YBR296C_ERADL_sec_Sbh1p_Sss1p_Ssh1p_Cdc48p_Ubx2p_Ufd1p_Npl4p_complex)
   8 Ubiquitin_for_Transfer [cytoplasm] + YBR296C_misf_G5 [endoplasmic reticulum] -> 8 Ubiquitin [cytoplasm] + YBR296C_misf_G6 [cytoplasm]

3743. YBR296C_COPII_common_ERGLA_Sec12p_Sar1p_Sec23p_Sec24p_Erv29p COPII formation (YBR296C_COPII_ERGL_sec_Sec13p_Sec31p_Sec16p_Sed4p_Sec5p_Sec17p_complex)
   YBR296C_COP_coated [endoplasmic reticulum] -> YBR296C_COP_coated [cytoplasm]

3744. YBR296C_COPII_common_ERGLA_Ypt1p_Uso1p_bug1p_Bet3p_Bet5p_Trs20p_Trs23p_Trs31p_Trs33p COPII fusion (YBR296C_COPII_ERGL_sec_Ypt1p_Uso1p_bug1p_Bet3p_Bet5p_Trs20p_Trs23p_Trs31p_Trs33p_complex)
   H2O [cytoplasm] + GTP [cytoplasm] + YBR296C_COP_coated [cytoplasm] -> H+ [cytoplasm] + phosphate [cytoplasm] + GDP [cytoplasm] + YBR296C [Golgi]

3745. YBR296C mature LDSV Arf1p Sec3p Sec5p Sec6p Sec8p Sec10p Sec15p Exo70p Exo84p Sec4p Chc1p Clc1p (YBR296C_LDSV_sec_Arf1p_Sec3p_Sec5p_Sec6p_Sec8p_Sec10p_Sec15p_Exo70p_Exo84p_Sec4p_Chc1p_Clc1p_complex)
   H2O [cytoplasm] + GTP [cytoplasm] + YBR296C_mature [Golgi] -> H+ [cytoplasm] + phosphate [cytoplasm] + GDP [cytoplasm] + YBR296C_folding [cell envelope]

3746. r_1244_1_fwd_complex_formation
   YBR296C_folding [cell envelope] -> r_1244_1_fwd_complex [cytoplasm]

3747. r_1244_1_rvs_complex_formation
   YBR296C_folding [cell envelope] -> r_1244_1_rvs_complex [cytoplasm]

3748. YBR298C_Post_translation_PSTA_sec_BIP_NEFS_complex
   15 H2O [cytoplasm] + 15 ATP [cytoplasm] + YBR298C_translocate_3 [cytoplasm] -> 15 H+ [cytoplasm] + 15 phosphate [cytoplasm] + 15 ADP [cytoplasm] + YBR298C [endoplasmic reticulum]

3749. YBR298C_Survaliancecplx formation of misfoled protein_Yos9p_Hrd1p_Hrd3p (YBR298C_ERADL_sec_Sbh1p_Sss1p_Ssh1p_Cdc48p_Ubx2p_Ufd1p_Npl4p_complex)
   8 Ubiquitin_for_Transfer [cytoplasm] + YBR298C_misf_G5 [endoplasmic reticulum] -> 8 Ubiquitin [cytoplasm] + YBR298C_misf_G6 [cytoplasm]

3750. YBR298C_COPII_common_ERGLA_Sec12p_Sar1p_Sec23p_Sec24p_Erv29p COPII formation (YBR298C_COPII_ERGL_sec_Sec13p_Sec31p_Sec16p_Sed4p_Sec5p_Sec17p_complex)
   YBR298C_COP_coated [endoplasmic reticulum] -> YBR298C_COP_coated [cytoplasm]

3751. YBR298C_COPII_common_ERGLA_Ypt1p_Uso1p_bug1p_Bet3p_Bet5p_Trs20p_Trs23p_Trs31p_Trs33p COPII fusion (YBR298C_COPII_ERGL_sec_Ypt1p_Uso1p_bug1p_Bet3p_Bet5p_Trs20p_Trs23p_Trs31p_Trs33p_complex)
   H2O [cytoplasm] + GTP [cytoplasm] + YBR298C_COP_coated [cytoplasm] -> H+ [cytoplasm] + phosphate [cytoplasm] + GDP [cytoplasm] + YBR298C [Golgi]

3752. YBR298C mature LDSV Arf1p Sec3p Sec5p Sec6p Sec8p Sec10p Sec15p Exo70p Exo84p Sec4p Chc1p Clc1p (YBR298C_LDSV_sec_Arf1p_Sec3p_Sec5p_Sec6p_Sec8p_Sec10p_Sec15p_Exo70p_Exo84p_Sec4p_Chc1p_Clc1p_complex)
   H2O [cytoplasm] + GTP [cytoplasm] + YBR298C_mature [Golgi] -> H+ [cytoplasm] + phosphate [cytoplasm] + GDP [cytoplasm] + YBR298C_folding [cell envelope]

3753. r_1227_1_complex_formation
   YBR298C_folding [cell envelope] -> r_1227_1_complex [cytoplasm]

3754. YBR299W_Post_translation_PSTA_sec_BIP_NEFS_complex
   15 H2O [cytoplasm] + 15 ATP [cytoplasm] + YBR299W_translocate_3 [cytoplasm] -> 15 H+ [cytoplasm] + 15 phosphate [cytoplasm] + 15 ADP [cytoplasm] + YBR299W [endoplasmic reticulum]

3755. YBR299W_Survaliancecplx formation of misfoled protein_Yos9p_Hrd1p_Hrd3p (YBR299W_ERADL_sec_Sbh1p_Sss1p_Ssh1p_Cdc48p_Ubx2p_Ufd1p_Npl4p_complex)
   8 Ubiquitin_for_Transfer [cytoplasm] + YBR299W_misf_G5 [endoplasmic reticulum] -> 8 Ubiquitin [cytoplasm] + YBR299W_misf_G6 [cytoplasm]

3756. YBR299W_COPII_common_ERGLA_Sec12p_Sar1p_Sec23p_Sec24p_Erv29p COPII formation (YBR299W_COPII_ERGL_sec_Sec13p_Sec31p_Sec16p_Sed4p_Sec5p_Sec17p_complex)
   YBR299W_COP_coated [endoplasmic reticulum] -> YBR299W_COP_coated [cytoplasm]

3757. YBR299W_COPII_common_ERGLA_Ypt1p_Uso1p_bug1p_Bet3p_Bet5p_Trs20p_Trs23p_Trs31p_Trs33p COPII fusion (YBR299W_COPII_ERGL_sec_Ypt1p_Uso1p_bug1p_Bet3p_Bet5p_Trs20p_Trs23p_Trs31p_Trs33p_complex)
   H2O [cytoplasm] + GTP [cytoplasm] + YBR299W_COP_coated [cytoplasm] -> H+ [cytoplasm] + phosphate [cytoplasm] + GDP [cytoplasm] + YBR299W [Golgi]

3758. YBR299W mature LDSV Arf1p Sec3p Sec5p Sec6p Sec8p Sec10p Sec15p Exo70p Exo84p Sec4p Chc1p Clc1p (YBR299W_LDSV_sec_Arf1p_Sec3p_Sec5p_Sec6p_Sec8p_Sec10p_Sec15p_Exo70p_Exo84p_Sec4p_Chc1p_Clc1p_complex)
   H2O [cytoplasm] + GTP [cytoplasm] + YBR299W_mature [Golgi] -> H+ [cytoplasm] + phosphate [cytoplasm] + GDP [cytoplasm] + YBR299W_folding [cell envelope]

3759. r_0198_1_complex_formation
   YBR299W_folding [cell envelope] -> r_0198_1_complex [cytoplasm]

3760. Importing YCL004W into m (YCL004W_importing_m)
   YCL004W_peptide [cytoplasm] -> YCL004W_peptide [mitochondrion]

3761. export YCL004W subunit from m (YCL004W_subunit_export_m)
   YCL004W_subunit [mitochondrion] -> YCL004W_subunit [cytoplasm]

3762. YCL005W_A Signal peptidase (YCL005W_A_co_translation_TC_sec_SPC_complex)
   H2O [cytoplasm] + YCL005W_A_translocate_3 [cytoplasm] -> YCL005W_A [endoplasmic reticulum] + YCL005W_A_sp [endoplasmic reticulum]

3763. YCL005W_A_export sp to cytosol (YCL005W_A_export_sp_to_c)
   YCL005W_A_sp [endoplasmic reticulum] -> YCL005W_A_sp [cytoplasm]

3764. YCL005W_A_Survaliancecplx formation of misfoled protein_Yos9p_Hrd1p_Hrd3p (YCL005W_A_ERADL_sec_Sbh1p_Sss1p_Ssh1p_Cdc48p_Ubx2p_Ufd1p_Npl4p_complex)
   8 Ubiquitin_for_Transfer [cytoplasm] + YCL005W_A_misf_G5 [endoplasmic reticulum] -> 8 Ubiquitin [cytoplasm] + YCL005W_A_misf_G6 [cytoplasm]

3765. YCL005W_A_COPII_common_ERGLA_Sec12p_Sar1p_Sec23p_Sec24p_Erv29p COPII formation (YCL005W_A_COPII_ERGL_sec_Sec13p_Sec31p_Sec16p_Sed4p_Sec5p_Sec17p_complex)
   YCL005W_A_COP_coated [endoplasmic reticulum] -> YCL005W_A_COP_coated [cytoplasm]

3766. YCL005W_A_COPII_common_ERGLA_Ypt1p_Uso1p_bug1p_Bet3p_Bet5p_Trs20p_Trs23p_Trs31p_Trs33p COPII fusion (YCL005W_A_COPII_ERGL_sec_Ypt1p_Uso1p_bug1p_Bet3p_Bet5p_Trs20p_Trs23p_Trs31p_Trs33p_complex)
   H2O [cytoplasm] + GTP [cytoplasm] + YCL005W_A_COP_coated [cytoplasm] -> H+ [cytoplasm] + phosphate [cytoplasm] + GDP [cytoplasm] + YCL005W_A [Golgi]

3767. YCL005W_A_mature_Direct vacuol transit pathway_Apl6p_Aps3p_Apm3p_Apl5p_Vam3p_Clc1p_Chc1p_Arf1p_Swa2p_Vps1p (YCL005W_A_ALPtransport_sec_Apl6p_Aps3p_Apm3p_Apl5p_Vam3p_Clc1p_Chc1p_Arf1p_Swa2p_Vps1p_complex)
   4 H2O [cytoplasm] + 4 GTP [cytoplasm] + YCL005W_A_mature [Golgi] -> 4 H+ [cytoplasm] + 4 phosphate [cytoplasm] + 4 GDP [cytoplasm] + YCL005W_A_folding [vacuolar membrane]

3768. Importing YCL009C into m (YCL009C_importing_m)
   YCL009C_peptide [cytoplasm] -> YCL009C_peptide [mitochondrion]

3769. export YCL009C subunit from m (YCL009C_subunit_export_m)
   YCL009C_subunit [mitochondrion] -> YCL009C_subunit [cytoplasm]

3770. Importing YCL017C into m (YCL017C_importing_m)
   YCL017C_peptide [cytoplasm] -> YCL017C_peptide [mitochondrion]

3771. export YCL017C subunit from m (YCL017C_subunit_export_m)
   YCL017C_subunit [mitochondrion] -> YCL017C_subunit [cytoplasm]

3772. YCL025C_Post_translation_PSTA_sec_BIP_NEFS_complex
   16 H2O [cytoplasm] + 16 ATP [cytoplasm] + YCL025C_translocate_3 [cytoplasm] -> 16 H+ [cytoplasm] + 16 phosphate [cytoplasm] + 16 ADP [cytoplasm] + YCL025C [endoplasmic reticulum]

3773. YCL025C_Survaliancecplx formation of misfoled protein_Yos9p_Hrd1p_Hrd3p (YCL025C_ERADL_sec_Sbh1p_Sss1p_Ssh1p_Cdc48p_Ubx2p_Ufd1p_Npl4p_complex)
   8 Ubiquitin_for_Transfer [cytoplasm] + YCL025C_misf_G5 [endoplasmic reticulum] -> 8 Ubiquitin [cytoplasm] + YCL025C_misf_G6 [cytoplasm]

3774. YCL025C_COPII_common_ERGLA_Sec12p_Sar1p_Sec23p_Sec24p_Erv29p COPII formation (YCL025C_COPII_ERGL_sec_Sec13p_Sec31p_Sec16p_Sed4p_Sec5p_Sec17p_complex)
   YCL025C_COP_coated [endoplasmic reticulum] -> YCL025C_COP_coated [cytoplasm]

3775. YCL025C_COPII_common_ERGLA_Ypt1p_Uso1p_bug1p_Bet3p_Bet5p_Trs20p_Trs23p_Trs31p_Trs33p COPII fusion (YCL025C_COPII_ERGL_sec_Ypt1p_Uso1p_bug1p_Bet3p_Bet5p_Trs20p_Trs23p_Trs31p_Trs33p_complex)
   H2O [cytoplasm] + GTP [cytoplasm] + YCL025C_COP_coated [cytoplasm] -> H+ [cytoplasm] + phosphate [cytoplasm] + GDP [cytoplasm] + YCL025C [Golgi]

3776. YCL025C mature LDSV Arf1p Sec3p Sec5p Sec6p Sec8p Sec10p Sec15p Exo70p Exo84p Sec4p Chc1p Clc1p (YCL025C_LDSV_sec_Arf1p_Sec3p_Sec5p_Sec6p_Sec8p_Sec10p_Sec15p_Exo70p_Exo84p_Sec4p_Chc1p_Clc1p_complex)
   H2O [cytoplasm] + GTP [cytoplasm] + YCL025C_mature [Golgi] -> H+ [cytoplasm] + phosphate [cytoplasm] + GDP [cytoplasm] + YCL025C_folding [cell envelope]

3777. r_1173_1_fwd_complex_formation
   YCL025C_folding [cell envelope] -> r_1173_1_fwd_complex [cytoplasm]

3778. r_1173_1_rvs_complex_formation
   YCL025C_folding [cell envelope] -> r_1173_1_rvs_complex [cytoplasm]

3779. r_1183_2_fwd_complex_formation
   YCL025C_folding [cell envelope] -> r_1183_2_fwd_complex [cytoplasm]

3780. r_1183_2_rvs_complex_formation
   YCL025C_folding [cell envelope] -> r_1183_2_rvs_complex [cytoplasm]

3781. r_1186_1_fwd_complex_formation
   YCL025C_folding [cell envelope] -> r_1186_1_fwd_complex [cytoplasm]

3782. r_1186_1_rvs_complex_formation
   YCL025C_folding [cell envelope] -> r_1186_1_rvs_complex [cytoplasm]

3783. r_1192_3_fwd_complex_formation
   YCL025C_folding [cell envelope] -> r_1192_3_fwd_complex [cytoplasm]

3784. r_1192_3_rvs_complex_formation
   YCL025C_folding [cell envelope] -> r_1192_3_rvs_complex [cytoplasm]

3785. r_1196_1_fwd_complex_formation
   YCL025C_folding [cell envelope] -> r_1196_1_fwd_complex [cytoplasm]

3786. r_1196_1_rvs_complex_formation
   YCL025C_folding [cell envelope] -> r_1196_1_rvs_complex [cytoplasm]

3787. r_1199_1_fwd_complex_formation
   YCL025C_folding [cell envelope] -> r_1199_1_fwd_complex [cytoplasm]

3788. r_1199_1_rvs_complex_formation
   YCL025C_folding [cell envelope] -> r_1199_1_rvs_complex [cytoplasm]

3789. r_1205_3_fwd_complex_formation
   YCL025C_folding [cell envelope] -> r_1205_3_fwd_complex [cytoplasm]

3790. r_1205_3_rvs_complex_formation
   YCL025C_folding [cell envelope] -> r_1205_3_rvs_complex [cytoplasm]

3791. r_1211_3_fwd_complex_formation
   YCL025C_folding [cell envelope] -> r_1211_3_fwd_complex [cytoplasm]

3792. r_1211_3_rvs_complex_formation
   YCL025C_folding [cell envelope] -> r_1211_3_rvs_complex [cytoplasm]

3793. r_1214_2_fwd_complex_formation
   YCL025C_folding [cell envelope] -> r_1214_2_fwd_complex [cytoplasm]

3794. r_1214_2_rvs_complex_formation
   YCL025C_folding [cell envelope] -> r_1214_2_rvs_complex [cytoplasm]

3795. r_1215_2_fwd_complex_formation
   YCL025C_folding [cell envelope] -> r_1215_2_fwd_complex [cytoplasm]

3796. r_1215_2_rvs_complex_formation
   YCL025C_folding [cell envelope] -> r_1215_2_rvs_complex [cytoplasm]

3797. r_1217_1_fwd_complex_formation
   YCL025C_folding [cell envelope] -> r_1217_1_fwd_complex [cytoplasm]

3798. r_1217_1_rvs_complex_formation
   YCL025C_folding [cell envelope] -> r_1217_1_rvs_complex [cytoplasm]

3799. r_1218_2_fwd_complex_formation
   YCL025C_folding [cell envelope] -> r_1218_2_fwd_complex [cytoplasm]

3800. r_1218_2_rvs_complex_formation
   YCL025C_folding [cell envelope] -> r_1218_2_rvs_complex [cytoplasm]

3801. r_1223_3_fwd_complex_formation
   YCL025C_folding [cell envelope] -> r_1223_3_fwd_complex [cytoplasm]

3802. r_1223_3_rvs_complex_formation
   YCL025C_folding [cell envelope] -> r_1223_3_rvs_complex [cytoplasm]

3803. r_1224_3_fwd_complex_formation
   YCL025C_folding [cell envelope] -> r_1224_3_fwd_complex [cytoplasm]

3804. r_1224_3_rvs_complex_formation
   YCL025C_folding [cell envelope] -> r_1224_3_rvs_complex [cytoplasm]

3805. YCL035C_Post_translation_PSTA_sec_BIP_NEFS_complex
   3 H2O [cytoplasm] + 3 ATP [cytoplasm] + YCL035C_translocate_3 [cytoplasm] -> 3 H+ [cytoplasm] + 3 phosphate [cytoplasm] + 3 ADP [cytoplasm] + YCL035C [endoplasmic reticulum]

3806. YCL035C_DSB_Survaliancecplx formation of misfoled protein_Yos9p_Hrd1p_Hrd3p (YCL035C_ERADL_sec_Sbh1p_Sss1p_Ssh1p_Cdc48p_Ubx2p_Ufd1p_Npl4p_complex)
   8 Ubiquitin_for_Transfer [cytoplasm] + YCL035C_DSB_misf_G5 [endoplasmic reticulum] -> 8 Ubiquitin [cytoplasm] + YCL035C_DSB_misf_G6 [cytoplasm]

3807. YCL035C_DSB_COPII_common_ERGLA_Sec12p_Sar1p_Sec23p_Sec24p_Erv29p COPII formation (YCL035C_COPII_ERGL_sec_Sec13p_Sec31p_Sec16p_Sed4p_Sec5p_Sec17p_complex)
   YCL035C_DSB_COP_coated [endoplasmic reticulum] -> YCL035C_DSB_COP_coated [cytoplasm]

3808. YCL035C_DSB_COPII_common_ERGLA_Ypt1p_Uso1p_bug1p_Bet3p_Bet5p_Trs20p_Trs23p_Trs31p_Trs33p COPII fusion (YCL035C_COPII_ERGL_sec_Ypt1p_Uso1p_bug1p_Bet3p_Bet5p_Trs20p_Trs23p_Trs31p_Trs33p_complex)
   H2O [cytoplasm] + GTP [cytoplasm] + YCL035C_DSB_COP_coated [cytoplasm] -> H+ [cytoplasm] + phosphate [cytoplasm] + GDP [cytoplasm] + YCL035C_DSB [Golgi]

3809. YCL035C DSB mature transportFromGolgiToOthercompartment (YCL035C_transportFromGolgiToOthercompartment)
   YCL035C_DSB_mature [Golgi] -> YCL035C_folding [cytoplasm]

3810. YCL038C_Post_translation_PSTA_sec_BIP_NEFS_complex
   13 H2O [cytoplasm] + 13 ATP [cytoplasm] + YCL038C_translocate_3 [cytoplasm] -> 13 H+ [cytoplasm] + 13 phosphate [cytoplasm] + 13 ADP [cytoplasm] + YCL038C [endoplasmic reticulum]

3811. YCL038C_Survaliancecplx formation of misfoled protein_Yos9p_Hrd1p_Hrd3p (YCL038C_ERADL_sec_Sbh1p_Sss1p_Ssh1p_Cdc48p_Ubx2p_Ufd1p_Npl4p_complex)
   8 Ubiquitin_for_Transfer [cytoplasm] + YCL038C_misf_G5 [endoplasmic reticulum] -> 8 Ubiquitin [cytoplasm] + YCL038C_misf_G6 [cytoplasm]

3812. YCL038C_COPII_common_ERGLA_Sec12p_Sar1p_Sec23p_Sec24p_Erv29p COPII formation (YCL038C_COPII_ERGL_sec_Sec13p_Sec31p_Sec16p_Sed4p_Sec5p_Sec17p_complex)
   YCL038C_COP_coated [endoplasmic reticulum] -> YCL038C_COP_coated [cytoplasm]

3813. YCL038C_COPII_common_ERGLA_Ypt1p_Uso1p_bug1p_Bet3p_Bet5p_Trs20p_Trs23p_Trs31p_Trs33p COPII fusion (YCL038C_COPII_ERGL_sec_Ypt1p_Uso1p_bug1p_Bet3p_Bet5p_Trs20p_Trs23p_Trs31p_Trs33p_complex)
   H2O [cytoplasm] + GTP [cytoplasm] + YCL038C_COP_coated [cytoplasm] -> H+ [cytoplasm] + phosphate [cytoplasm] + GDP [cytoplasm] + YCL038C [Golgi]

3814. YCL038C_mature_Direct vacuol transit pathway_Apl6p_Aps3p_Apm3p_Apl5p_Vam3p_Clc1p_Chc1p_Arf1p_Swa2p_Vps1p (YCL038C_ALPtransport_sec_Apl6p_Aps3p_Apm3p_Apl5p_Vam3p_Clc1p_Chc1p_Arf1p_Swa2p_Vps1p_complex)
   4 H2O [cytoplasm] + 4 GTP [cytoplasm] + YCL038C_mature [Golgi] -> 4 H+ [cytoplasm] + 4 phosphate [cytoplasm] + 4 GDP [cytoplasm] + YCL038C_folding [vacuolar membrane]

3815. r_1202_fwd_complex_formation
   YCL038C_folding [vacuolar membrane] -> r_1202_fwd_complex [cytoplasm]

3816. r_1202_rvs_complex_formation
   YCL038C_folding [vacuolar membrane] -> r_1202_rvs_complex [cytoplasm]

3817. r_1208_fwd_complex_formation
   YCL038C_folding [vacuolar membrane] -> r_1208_fwd_complex [cytoplasm]

3818. r_1208_rvs_complex_formation
   YCL038C_folding [vacuolar membrane] -> r_1208_rvs_complex [cytoplasm]

3819. r_1220_fwd_complex_formation
   YCL038C_folding [vacuolar membrane] -> r_1220_fwd_complex [cytoplasm]

3820. r_1220_rvs_complex_formation
   YCL038C_folding [vacuolar membrane] -> r_1220_rvs_complex [cytoplasm]

3821. YCL043C Signal peptidase (YCL043C_co_translation_TC_sec_SPC_complex)
   H2O [cytoplasm] + YCL043C_translocate_3 [cytoplasm] -> YCL043C [endoplasmic reticulum] + YCL043C_sp [endoplasmic reticulum]

3822. YCL043C_export sp to cytosol (YCL043C_export_sp_to_c)
   YCL043C_sp [endoplasmic reticulum] -> YCL043C_sp [cytoplasm]

3823. YCL043C_DSB_M9_Survaliancecplx formation of misfoled protein_Yos9p_Hrd1p_Hrd3p (YCL043C_ERADL_sec_Sbh1p_Sss1p_Ssh1p_Cdc48p_Ubx2p_Ufd1p_Npl4p_complex)
   8 Ubiquitin_for_Transfer [cytoplasm] + YCL043C_DSB_M9_misf_G5 [endoplasmic reticulum] -> 8 Ubiquitin [cytoplasm] + YCL043C_DSB_M9_misf_G6 [cytoplasm]

3824. YCL043C DSB M9 ERAD sec Dsk2p Rad23p Png1p Uba1p complex (YCL043C_ERAD7A_sec_Dsk2p_Rad23p_Png1p_Uba1p_complex)
   YCL043C_DSB_M9_misf_G6 [cytoplasm] -> 10 N-acetyl-alpha-D-glucosamine 1-phosphate [cytoplasm] + 35 D-mannose [endoplasmic reticulum] + YCL043C_misfolding [cytoplasm]

3825. YCL043C_DSB_M8_COPII_common_ERGLA_Sec12p_Sar1p_Sec23p_Sec24p_Erv29p COPII formation (YCL043C_COPII_ERGL_sec_Sec13p_Sec31p_Sec16p_Sed4p_Sec5p_Sec17p_complex)
   YCL043C_DSB_M8_COP_coated [endoplasmic reticulum] -> YCL043C_DSB_M8_COP_coated [cytoplasm]

3826. YCL043C_DSB_M8_COPII_common_ERGLA_Ypt1p_Uso1p_bug1p_Bet3p_Bet5p_Trs20p_Trs23p_Trs31p_Trs33p COPII fusion (YCL043C_COPII_ERGL_sec_Ypt1p_Uso1p_bug1p_Bet3p_Bet5p_Trs20p_Trs23p_Trs31p_Trs33p_complex)
   H2O [cytoplasm] + GTP [cytoplasm] + YCL043C_DSB_M8_COP_coated [cytoplasm] -> H+ [cytoplasm] + phosphate [cytoplasm] + GDP [cytoplasm] + YCL043C_DSB_M8 [Golgi]

3827. YCL043C DSB M8 GNG G4 mature GLER COPI formation Arf1p Gea1p Gea2p Rer1p Erd2p Cop1p Sec26p Sec27p Sec21p Ret2p Sec28p Ret3p (YCL043C_GLER_COPI_formation_sec_Arf1p_Gea1p_Gea2p_Rer1p_Erd2p_Cop1p_Sec26p_Sec27p_Sec21p_Ret2p_Sec28p_Ret3p_complex)
   2 H2O [cytoplasm] + 2 GTP [cytoplasm] + YCL043C_DSB_M8_GNG_G4_mature [Golgi] -> 2 H+ [cytoplasm] + 2 phosphate [cytoplasm] + 2 GDP [cytoplasm] + YCL043C_DSB_M8_GNG_G4_mature_COPI_G1 [cytoplasm]

3828. YCL043C DSB M8 GNG G4 mature GLER COPI uncoating and fission Rer1p Ret2p Cop1p Sec27p Sec21p Bet1p (YCL043C_GLER_COPI_uncoating_and_fission_sec_Rer1p_Ret2p_Cop1p_Sec27p_Sec21p_Bet1p_complex)
   YCL043C_DSB_M8_GNG_G4_mature_COPI_G1 [cytoplasm] -> YCL043C_mature [endoplasmic reticulum]

3829. Importing YCL047C into n (YCL047C_importing_n)
   YCL047C_peptide [cytoplasm] -> YCL047C_peptide [nucleus]

3830. export YCL047C subunit from n (YCL047C_subunit_export_n)
   YCL047C_subunit [nucleus] -> YCL047C_subunit [cytoplasm]

3831. Importing YCL050C into n (YCL050C_importing_n)
   YCL050C_peptide [cytoplasm] -> YCL050C_peptide [nucleus]

3832. export YCL050C subunit from n (YCL050C_subunit_export_n)
   YCL050C_subunit [nucleus] -> YCL050C_subunit [cytoplasm]

3833. YCL052C Signal peptidase (YCL052C_co_translation_TC_sec_SPC_complex)
   H2O [cytoplasm] + YCL052C_translocate_3 [cytoplasm] -> YCL052C [endoplasmic reticulum] + YCL052C_sp [endoplasmic reticulum]

3834. YCL052C_export sp to cytosol (YCL052C_export_sp_to_c)
   YCL052C_sp [endoplasmic reticulum] -> YCL052C_sp [cytoplasm]

3835. YCL052C M9 ERADM sec Sbh1p Sss1p Ssh1p Cdc48p Ubx2p Ufd1p Npl4p complex (YCL052C_ERADM_sec_Sbh1p_Sss1p_Ssh1p_Cdc48p_Ubx2p_Ufd1p_Npl4p_complex)
   8 Ubiquitin_for_Transfer [cytoplasm] + YCL052C_M9_misf_G5 [endoplasmic reticulum] -> 8 Ubiquitin [cytoplasm] + YCL052C_M9_misf_G6 [cytoplasm]

3836. YCL052C M9 ERAD sec Dsk2p Rad23p Png1p Uba1p complex (YCL052C_ERAD7A_sec_Dsk2p_Rad23p_Png1p_Uba1p_complex)
   YCL052C_M9_misf_G6 [cytoplasm] -> 10 N-acetyl-alpha-D-glucosamine 1-phosphate [cytoplasm] + 35 D-mannose [endoplasmic reticulum] + YCL052C_misfolding [cytoplasm]

3837. YCL052C_M8_COPII_common_ERGLA_Sec12p_Sar1p_Sec23p_Sec24p_Erv29p COPII formation (YCL052C_COPII_ERGL_sec_Sec13p_Sec31p_Sec16p_Sed4p_Sec5p_Sec17p_complex)
   YCL052C_M8_COP_coated [endoplasmic reticulum] -> YCL052C_M8_COP_coated [cytoplasm]

3838. YCL052C_M8_COPII_common_ERGLA_Ypt1p_Uso1p_bug1p_Bet3p_Bet5p_Trs20p_Trs23p_Trs31p_Trs33p COPII fusion (YCL052C_COPII_ERGL_sec_Ypt1p_Uso1p_bug1p_Bet3p_Bet5p_Trs20p_Trs23p_Trs31p_Trs33p_complex)
   H2O [cytoplasm] + GTP [cytoplasm] + YCL052C_M8_COP_coated [cytoplasm] -> H+ [cytoplasm] + phosphate [cytoplasm] + GDP [cytoplasm] + YCL052C_M8 [Golgi]

3839. YCL052C M8 GNG G4 mature GLER COPI formation Arf1p Gea1p Gea2p Rer1p Erd2p Cop1p Sec26p Sec27p Sec21p Ret2p Sec28p Ret3p (YCL052C_GLER_COPI_formation_sec_Arf1p_Gea1p_Gea2p_Rer1p_Erd2p_Cop1p_Sec26p_Sec27p_Sec21p_Ret2p_Sec28p_Ret3p_complex)
   2 H2O [cytoplasm] + 2 GTP [cytoplasm] + YCL052C_M8_GNG_G4_mature [Golgi] -> 2 H+ [cytoplasm] + 2 phosphate [cytoplasm] + 2 GDP [cytoplasm] + YCL052C_M8_GNG_G4_mature_COPI_G1 [cytoplasm]

3840. YCL052C M8 GNG G4 mature GLER COPI uncoating and fission Rer1p Ret2p Cop1p Sec27p Sec21p Bet1p (YCL052C_GLER_COPI_uncoating_and_fission_sec_Rer1p_Ret2p_Cop1p_Sec27p_Sec21p_Bet1p_complex)
   YCL052C_M8_GNG_G4_mature_COPI_G1 [cytoplasm] -> YCL052C_mature [endoplasmic reticulum]

3841. YCL052C_M8_GNG_G4_mature_GLER3_final demand (YCL052C_GLER3_Final_demand)
   YCL052C_mature [endoplasmic reticulum] -> YCL052C_folding [endoplasmic reticulum membrane]

3842. r_0519_fwd_complex_formation
   YCL052C_folding [endoplasmic reticulum membrane] + YJR013W_folding [endoplasmic reticulum membrane] -> r_0519_fwd_complex [cytoplasm]

3843. r_0519_rvs_complex_formation
   YCL052C_folding [endoplasmic reticulum membrane] + YJR013W_folding [endoplasmic reticulum membrane] -> r_0519_rvs_complex [cytoplasm]

3844. r_4704_complex_formation
   YCL052C_folding [endoplasmic reticulum membrane] + YJR013W_folding [endoplasmic reticulum membrane] + YLR242C_folding [endoplasmic reticulum membrane] -> r_4704_complex [cytoplasm]

3845. Importing YCL064C into m (YCL064C_importing_m)
   YCL064C_peptide [cytoplasm] -> YCL064C_peptide [mitochondrion]

3846. export YCL064C subunit from m (YCL064C_subunit_export_m)
   YCL064C_subunit [mitochondrion] -> YCL064C_subunit [cytoplasm]

3847. YCL069W Signal peptidase (YCL069W_co_translation_TC_sec_SPC_complex)
   H2O [cytoplasm] + YCL069W_translocate_3 [cytoplasm] -> YCL069W [endoplasmic reticulum] + YCL069W_sp [endoplasmic reticulum]

3848. YCL069W_export sp to cytosol (YCL069W_export_sp_to_c)
   YCL069W_sp [endoplasmic reticulum] -> YCL069W_sp [cytoplasm]

3849. YCL069W_M9_Survaliancecplx formation of misfoled protein_Yos9p_Hrd1p_Hrd3p (YCL069W_ERADL_sec_Sbh1p_Sss1p_Ssh1p_Cdc48p_Ubx2p_Ufd1p_Npl4p_complex)
   8 Ubiquitin_for_Transfer [cytoplasm] + YCL069W_M9_misf_G5 [endoplasmic reticulum] -> 8 Ubiquitin [cytoplasm] + YCL069W_M9_misf_G6 [cytoplasm]

3850. YCL069W M9 ERAD sec Dsk2p Rad23p Png1p Uba1p complex (YCL069W_ERAD7A_sec_Dsk2p_Rad23p_Png1p_Uba1p_complex)
   YCL069W_M9_misf_G6 [cytoplasm] -> 2 N-acetyl-alpha-D-glucosamine 1-phosphate [cytoplasm] + 7 D-mannose [endoplasmic reticulum] + YCL069W_misfolding [cytoplasm]

3851. YCL069W_M8_COPII_common_ERGLA_Sec12p_Sar1p_Sec23p_Sec24p_Erv29p COPII formation (YCL069W_COPII_ERGL_sec_Sec13p_Sec31p_Sec16p_Sed4p_Sec5p_Sec17p_complex)
   YCL069W_M8_COP_coated [endoplasmic reticulum] -> YCL069W_M8_COP_coated [cytoplasm]

3852. YCL069W_M8_COPII_common_ERGLA_Ypt1p_Uso1p_bug1p_Bet3p_Bet5p_Trs20p_Trs23p_Trs31p_Trs33p COPII fusion (YCL069W_COPII_ERGL_sec_Ypt1p_Uso1p_bug1p_Bet3p_Bet5p_Trs20p_Trs23p_Trs31p_Trs33p_complex)
   H2O [cytoplasm] + GTP [cytoplasm] + YCL069W_M8_COP_coated [cytoplasm] -> H+ [cytoplasm] + phosphate [cytoplasm] + GDP [cytoplasm] + YCL069W_M8 [Golgi]

3853. YCL069W_M8_GNG_G4_mature_Direct vacuol transit pathway_Apl6p_Aps3p_Apm3p_Apl5p_Vam3p_Clc1p_Chc1p_Arf1p_Swa2p_Vps1p (YCL069W_ALPtransport_sec_Apl6p_Aps3p_Apm3p_Apl5p_Vam3p_Clc1p_Chc1p_Arf1p_Swa2p_Vps1p_complex)
   4 H2O [cytoplasm] + 4 GTP [cytoplasm] + YCL069W_M8_GNG_G4_mature [Golgi] -> 4 H+ [cytoplasm] + 4 phosphate [cytoplasm] + 4 GDP [cytoplasm] + YCL069W_folding [vacuolar membrane]

3854. r_1200_3_complex_formation
   YCL069W_folding [vacuolar membrane] -> r_1200_3_complex [cytoplasm]

3855. r_1212_3_complex_formation
   YCL069W_folding [vacuolar membrane] -> r_1212_3_complex [cytoplasm]

3856. YCR010C_Post_translation_PSTA_sec_BIP_NEFS_complex
   7 H2O [cytoplasm] + 7 ATP [cytoplasm] + YCR010C_translocate_3 [cytoplasm] -> 7 H+ [cytoplasm] + 7 phosphate [cytoplasm] + 7 ADP [cytoplasm] + YCR010C [endoplasmic reticulum]

3857. YCR010C_Survaliancecplx formation of misfoled protein_Yos9p_Hrd1p_Hrd3p (YCR010C_ERADL_sec_Sbh1p_Sss1p_Ssh1p_Cdc48p_Ubx2p_Ufd1p_Npl4p_complex)
   8 Ubiquitin_for_Transfer [cytoplasm] + YCR010C_misf_G5 [endoplasmic reticulum] -> 8 Ubiquitin [cytoplasm] + YCR010C_misf_G6 [cytoplasm]

3858. YCR010C_COPII_common_ERGLA_Sec12p_Sar1p_Sec23p_Sec24p_Erv29p COPII formation (YCR010C_COPII_ERGL_sec_Sec13p_Sec31p_Sec16p_Sed4p_Sec5p_Sec17p_complex)
   YCR010C_COP_coated [endoplasmic reticulum] -> YCR010C_COP_coated [cytoplasm]

3859. YCR010C_COPII_common_ERGLA_Ypt1p_Uso1p_bug1p_Bet3p_Bet5p_Trs20p_Trs23p_Trs31p_Trs33p COPII fusion (YCR010C_COPII_ERGL_sec_Ypt1p_Uso1p_bug1p_Bet3p_Bet5p_Trs20p_Trs23p_Trs31p_Trs33p_complex)
   H2O [cytoplasm] + GTP [cytoplasm] + YCR010C_COP_coated [cytoplasm] -> H+ [cytoplasm] + phosphate [cytoplasm] + GDP [cytoplasm] + YCR010C [Golgi]

3860. YCR010C mature LDSV Arf1p Sec3p Sec5p Sec6p Sec8p Sec10p Sec15p Exo70p Exo84p Sec4p Chc1p Clc1p (YCR010C_LDSV_sec_Arf1p_Sec3p_Sec5p_Sec6p_Sec8p_Sec10p_Sec15p_Exo70p_Exo84p_Sec4p_Chc1p_Clc1p_complex)
   H2O [cytoplasm] + GTP [cytoplasm] + YCR010C_mature [Golgi] -> H+ [cytoplasm] + phosphate [cytoplasm] + GDP [cytoplasm] + YCR010C_folding [cell envelope]

3861. r_1106_fwd_complex_formation
   YCR010C_folding [cell envelope] -> r_1106_fwd_complex [cytoplasm]

3862. r_1106_rvs_complex_formation
   YCR010C_folding [cell envelope] -> r_1106_rvs_complex [cytoplasm]

3863. YCR011C Signal peptidase (YCR011C_co_translation_TC_sec_SPC_complex)
   H2O [cytoplasm] + YCR011C_translocate_3 [cytoplasm] -> YCR011C [endoplasmic reticulum] + YCR011C_sp [endoplasmic reticulum]

3864. YCR011C_export sp to cytosol (YCR011C_export_sp_to_c)
   YCR011C_sp [endoplasmic reticulum] -> YCR011C_sp [cytoplasm]

3865. YCR011C_M9_Survaliancecplx formation of misfoled protein_Yos9p_Hrd1p_Hrd3p (YCR011C_ERADL_sec_Sbh1p_Sss1p_Ssh1p_Cdc48p_Ubx2p_Ufd1p_Npl4p_complex)
   8 Ubiquitin_for_Transfer [cytoplasm] + YCR011C_M9_misf_G5 [endoplasmic reticulum] -> 8 Ubiquitin [cytoplasm] + YCR011C_M9_misf_G6 [cytoplasm]

3866. YCR011C M9 ERAD sec Dsk2p Rad23p Png1p Uba1p complex (YCR011C_ERAD7A_sec_Dsk2p_Rad23p_Png1p_Uba1p_complex)
   YCR011C_M9_misf_G6 [cytoplasm] -> 10 N-acetyl-alpha-D-glucosamine 1-phosphate [cytoplasm] + 35 D-mannose [endoplasmic reticulum] + YCR011C_misfolding [cytoplasm]

3867. YCR011C_M8_COPII_common_ERGLA_Sec12p_Sar1p_Sec23p_Sec24p_Erv29p COPII formation (YCR011C_COPII_ERGL_sec_Sec13p_Sec31p_Sec16p_Sed4p_Sec5p_Sec17p_complex)
   YCR011C_M8_COP_coated [endoplasmic reticulum] -> YCR011C_M8_COP_coated [cytoplasm]

3868. YCR011C_M8_COPII_common_ERGLA_Ypt1p_Uso1p_bug1p_Bet3p_Bet5p_Trs20p_Trs23p_Trs31p_Trs33p COPII fusion (YCR011C_COPII_ERGL_sec_Ypt1p_Uso1p_bug1p_Bet3p_Bet5p_Trs20p_Trs23p_Trs31p_Trs33p_complex)
   H2O [cytoplasm] + GTP [cytoplasm] + YCR011C_M8_COP_coated [cytoplasm] -> H+ [cytoplasm] + phosphate [cytoplasm] + GDP [cytoplasm] + YCR011C_M8 [Golgi]

3869. YCR011C M8 GNG G4 mature LDSV Arf1p Sec3p Sec5p Sec6p Sec8p Sec10p Sec15p Exo70p Exo84p Sec4p Chc1p Clc1p (YCR011C_LDSV_sec_Arf1p_Sec3p_Sec5p_Sec6p_Sec8p_Sec10p_Sec15p_Exo70p_Exo84p_Sec4p_Chc1p_Clc1p_complex)
   H2O [cytoplasm] + GTP [cytoplasm] + YCR011C_M8_GNG_G4_mature [Golgi] -> H+ [cytoplasm] + phosphate [cytoplasm] + GDP [cytoplasm] + YCR011C_folding [cell envelope]

3870. r_4174_fwd_complex_formation
   YCR011C_folding [cell envelope] -> r_4174_fwd_complex [cytoplasm]

3871. r_4174_rvs_complex_formation
   YCR011C_folding [cell envelope] -> r_4174_rvs_complex [cytoplasm]

3872. Importing YCR024C into m (YCR024C_importing_m)
   YCR024C_peptide [cytoplasm] -> YCR024C_peptide [mitochondrion]

3873. export YCR024C subunit from m (YCR024C_subunit_export_m)
   YCR024C_subunit [mitochondrion] -> YCR024C_subunit [cytoplasm]

3874. YCR024C_A Signal peptidase (YCR024C_A_co_translation_TC_sec_SPC_complex)
   H2O [cytoplasm] + YCR024C_A_translocate_3 [cytoplasm] -> YCR024C_A [endoplasmic reticulum] + YCR024C_A_sp [endoplasmic reticulum]

3875. YCR024C_A_export sp to cytosol (YCR024C_A_export_sp_to_c)
   YCR024C_A_sp [endoplasmic reticulum] -> YCR024C_A_sp [cytoplasm]

3876. YCR024C_A_Survaliancecplx formation of misfoled protein_Yos9p_Hrd1p_Hrd3p (YCR024C_A_ERADL_sec_Sbh1p_Sss1p_Ssh1p_Cdc48p_Ubx2p_Ufd1p_Npl4p_complex)
   8 Ubiquitin_for_Transfer [cytoplasm] + YCR024C_A_misf_G5 [endoplasmic reticulum] -> 8 Ubiquitin [cytoplasm] + YCR024C_A_misf_G6 [cytoplasm]

3877. YCR024C_A_COPII_common_ERGLA_Sec12p_Sar1p_Sec23p_Sec24p_Erv29p COPII formation (YCR024C_A_COPII_ERGL_sec_Sec13p_Sec31p_Sec16p_Sed4p_Sec5p_Sec17p_complex)
   YCR024C_A_COP_coated [endoplasmic reticulum] -> YCR024C_A_COP_coated [cytoplasm]

3878. YCR024C_A_COPII_common_ERGLA_Ypt1p_Uso1p_bug1p_Bet3p_Bet5p_Trs20p_Trs23p_Trs31p_Trs33p COPII fusion (YCR024C_A_COPII_ERGL_sec_Ypt1p_Uso1p_bug1p_Bet3p_Bet5p_Trs20p_Trs23p_Trs31p_Trs33p_complex)
   H2O [cytoplasm] + GTP [cytoplasm] + YCR024C_A_COP_coated [cytoplasm] -> H+ [cytoplasm] + phosphate [cytoplasm] + GDP [cytoplasm] + YCR024C_A [Golgi]

3879. YCR024C A mature LDSV Arf1p Sec3p Sec5p Sec6p Sec8p Sec10p Sec15p Exo70p Exo84p Sec4p Chc1p Clc1p (YCR024C_A_LDSV_sec_Arf1p_Sec3p_Sec5p_Sec6p_Sec8p_Sec10p_Sec15p_Exo70p_Exo84p_Sec4p_Chc1p_Clc1p_complex)
   H2O [cytoplasm] + GTP [cytoplasm] + YCR024C_A_mature [Golgi] -> H+ [cytoplasm] + phosphate [cytoplasm] + GDP [cytoplasm] + YCR024C_A_folding [cell envelope]

3880. r_0227_1_complex_formation
   YCR024C_A_folding [cell envelope] + YEL017C_A_folding [cell envelope] + YGL008C_folding [cell envelope] -> r_0227_1_complex [cytoplasm]

3881. r_0227_2_complex_formation
   YCR024C_A_folding [cell envelope] + YEL017C_A_folding [cell envelope] + YPL036W_folding [cell envelope] -> r_0227_2_complex [cytoplasm]

3882. YCR028C Signal peptidase (YCR028C_co_translation_TC_sec_SPC_complex)
   H2O [cytoplasm] + YCR028C_translocate_3 [cytoplasm] -> YCR028C [endoplasmic reticulum] + YCR028C_sp [endoplasmic reticulum]

3883. YCR028C_export sp to cytosol (YCR028C_export_sp_to_c)
   YCR028C_sp [endoplasmic reticulum] -> YCR028C_sp [cytoplasm]

3884. YCR028C_Survaliancecplx formation of misfoled protein_Yos9p_Hrd1p_Hrd3p (YCR028C_ERADL_sec_Sbh1p_Sss1p_Ssh1p_Cdc48p_Ubx2p_Ufd1p_Npl4p_complex)
   8 Ubiquitin_for_Transfer [cytoplasm] + YCR028C_misf_G5 [endoplasmic reticulum] -> 8 Ubiquitin [cytoplasm] + YCR028C_misf_G6 [cytoplasm]

3885. YCR028C_COPII_common_ERGLA_Sec12p_Sar1p_Sec23p_Sec24p_Erv29p COPII formation (YCR028C_COPII_ERGL_sec_Sec13p_Sec31p_Sec16p_Sed4p_Sec5p_Sec17p_complex)
   YCR028C_COP_coated [endoplasmic reticulum] -> YCR028C_COP_coated [cytoplasm]

3886. YCR028C_COPII_common_ERGLA_Ypt1p_Uso1p_bug1p_Bet3p_Bet5p_Trs20p_Trs23p_Trs31p_Trs33p COPII fusion (YCR028C_COPII_ERGL_sec_Ypt1p_Uso1p_bug1p_Bet3p_Bet5p_Trs20p_Trs23p_Trs31p_Trs33p_complex)
   H2O [cytoplasm] + GTP [cytoplasm] + YCR028C_COP_coated [cytoplasm] -> H+ [cytoplasm] + phosphate [cytoplasm] + GDP [cytoplasm] + YCR028C [Golgi]

3887. YCR028C mature LDSV Arf1p Sec3p Sec5p Sec6p Sec8p Sec10p Sec15p Exo70p Exo84p Sec4p Chc1p Clc1p (YCR028C_LDSV_sec_Arf1p_Sec3p_Sec5p_Sec6p_Sec8p_Sec10p_Sec15p_Exo70p_Exo84p_Sec4p_Chc1p_Clc1p_complex)
   H2O [cytoplasm] + GTP [cytoplasm] + YCR028C_mature [Golgi] -> H+ [cytoplasm] + phosphate [cytoplasm] + GDP [cytoplasm] + YCR028C_folding [cell envelope]

3888. r_1241_fwd_complex_formation
   YCR028C_folding [cell envelope] -> r_1241_fwd_complex [cytoplasm]

3889. r_1241_rvs_complex_formation
   YCR028C_folding [cell envelope] -> r_1241_rvs_complex [cytoplasm]

3890. YCR034W_Post_translation_PSTA_sec_BIP_NEFS_complex
   9 H2O [cytoplasm] + 9 ATP [cytoplasm] + YCR034W_translocate_3 [cytoplasm] -> 9 H+ [cytoplasm] + 9 phosphate [cytoplasm] + 9 ADP [cytoplasm] + YCR034W [endoplasmic reticulum]

3891. YCR034W_ERADM_sec_Sbh1p_Sss1p_Ssh1p_Cdc48p_Ubx2p_Ufd1p_Npl4p_complex
   8 Ubiquitin_for_Transfer [cytoplasm] + YCR034W_misf_G5 [endoplasmic reticulum] -> 8 Ubiquitin [cytoplasm] + YCR034W_misf_G6 [cytoplasm]

3892. YCR034W_COPII_common_ERGLA_Sec12p_Sar1p_Sec23p_Sec24p_Erv29p COPII formation (YCR034W_COPII_ERGL_sec_Sec13p_Sec31p_Sec16p_Sed4p_Sec5p_Sec17p_complex)
   YCR034W_COP_coated [endoplasmic reticulum] -> YCR034W_COP_coated [cytoplasm]

3893. YCR034W_COPII_common_ERGLA_Ypt1p_Uso1p_bug1p_Bet3p_Bet5p_Trs20p_Trs23p_Trs31p_Trs33p COPII fusion (YCR034W_COPII_ERGL_sec_Ypt1p_Uso1p_bug1p_Bet3p_Bet5p_Trs20p_Trs23p_Trs31p_Trs33p_complex)
   H2O [cytoplasm] + GTP [cytoplasm] + YCR034W_COP_coated [cytoplasm] -> H+ [cytoplasm] + phosphate [cytoplasm] + GDP [cytoplasm] + YCR034W [Golgi]

3894. YCR034W mature GLER COPI formation Arf1p Gea1p Gea2p Rer1p Erd2p Cop1p Sec26p Sec27p Sec21p Ret2p Sec28p Ret3p (YCR034W_GLER_COPI_formation_sec_Arf1p_Gea1p_Gea2p_Rer1p_Erd2p_Cop1p_Sec26p_Sec27p_Sec21p_Ret2p_Sec28p_Ret3p_complex)
   2 H2O [cytoplasm] + 2 GTP [cytoplasm] + YCR034W_mature [Golgi] -> 2 H+ [cytoplasm] + 2 phosphate [cytoplasm] + 2 GDP [cytoplasm] + YCR034W_mature_COPI_G1 [cytoplasm]

3895. YCR034W mature GLER COPI uncoating and fission Rer1p Ret2p Cop1p Sec27p Sec21p Bet1p (YCR034W_GLER_COPI_uncoating_and_fission_sec_Rer1p_Ret2p_Cop1p_Sec27p_Sec21p_Bet1p_complex)
   YCR034W_mature_COPI_G1 [cytoplasm] -> YCR034W_mature [endoplasmic reticulum]

3896. YCR037C_Post_translation_PSTA_sec_BIP_NEFS_complex
   23 H2O [cytoplasm] + 23 ATP [cytoplasm] + YCR037C_translocate_3 [cytoplasm] -> 23 H+ [cytoplasm] + 23 phosphate [cytoplasm] + 23 ADP [cytoplasm] + YCR037C [endoplasmic reticulum]

3897. YCR037C_M9_Survaliancecplx formation of misfoled protein_Yos9p_Hrd1p_Hrd3p (YCR037C_ERADL_sec_Sbh1p_Sss1p_Ssh1p_Cdc48p_Ubx2p_Ufd1p_Npl4p_complex)
   8 Ubiquitin_for_Transfer [cytoplasm] + YCR037C_M9_misf_G5 [endoplasmic reticulum] -> 8 Ubiquitin [cytoplasm] + YCR037C_M9_misf_G6 [cytoplasm]

3898. YCR037C M9 ERAD sec Dsk2p Rad23p Png1p Uba1p complex (YCR037C_ERAD7A_sec_Dsk2p_Rad23p_Png1p_Uba1p_complex)
   YCR037C_M9_misf_G6 [cytoplasm] -> 6 N-acetyl-alpha-D-glucosamine 1-phosphate [cytoplasm] + 21 D-mannose [endoplasmic reticulum] + YCR037C_misfolding [cytoplasm]

3899. YCR037C_M8_COPII_common_ERGLA_Sec12p_Sar1p_Sec23p_Sec24p_Erv29p COPII formation (YCR037C_COPII_ERGL_sec_Sec13p_Sec31p_Sec16p_Sed4p_Sec5p_Sec17p_complex)
   YCR037C_M8_COP_coated [endoplasmic reticulum] -> YCR037C_M8_COP_coated [cytoplasm]

3900. YCR037C_M8_COPII_common_ERGLA_Ypt1p_Uso1p_bug1p_Bet3p_Bet5p_Trs20p_Trs23p_Trs31p_Trs33p COPII fusion (YCR037C_COPII_ERGL_sec_Ypt1p_Uso1p_bug1p_Bet3p_Bet5p_Trs20p_Trs23p_Trs31p_Trs33p_complex)
   H2O [cytoplasm] + GTP [cytoplasm] + YCR037C_M8_COP_coated [cytoplasm] -> H+ [cytoplasm] + phosphate [cytoplasm] + GDP [cytoplasm] + YCR037C_M8 [Golgi]

3901. YCR037C M8 GNG G4 mature LDSV Arf1p Sec3p Sec5p Sec6p Sec8p Sec10p Sec15p Exo70p Exo84p Sec4p Chc1p Clc1p (YCR037C_LDSV_sec_Arf1p_Sec3p_Sec5p_Sec6p_Sec8p_Sec10p_Sec15p_Exo70p_Exo84p_Sec4p_Chc1p_Clc1p_complex)
   H2O [cytoplasm] + GTP [cytoplasm] + YCR037C_M8_GNG_G4_mature [Golgi] -> H+ [cytoplasm] + phosphate [cytoplasm] + GDP [cytoplasm] + YCR037C_folding [cell envelope]

3902. r_1244_2_fwd_complex_formation
   YCR037C_folding [cell envelope] -> r_1244_2_fwd_complex [cytoplasm]

3903. r_1244_2_rvs_complex_formation
   YCR037C_folding [cell envelope] -> r_1244_2_rvs_complex [cytoplasm]

3904. r_3605_1_fwd_complex_formation
   YCR037C_folding [cell envelope] -> r_3605_1_fwd_complex [cytoplasm]

3905. r_3605_1_rvs_complex_formation
   YCR037C_folding [cell envelope] -> r_3605_1_rvs_complex [cytoplasm]

3906. YCR048W_Post_translation_PSTA_sec_BIP_NEFS_complex
   15 H2O [cytoplasm] + 15 ATP [cytoplasm] + YCR048W_translocate_3 [cytoplasm] -> 15 H+ [cytoplasm] + 15 phosphate [cytoplasm] + 15 ADP [cytoplasm] + YCR048W [endoplasmic reticulum]

3907. YCR048W_ERADM_sec_Sbh1p_Sss1p_Ssh1p_Cdc48p_Ubx2p_Ufd1p_Npl4p_complex
   8 Ubiquitin_for_Transfer [cytoplasm] + YCR048W_misf_G5 [endoplasmic reticulum] -> 8 Ubiquitin [cytoplasm] + YCR048W_misf_G6 [cytoplasm]

3908. YCR048W_COPII_common_ERGLA_Sec12p_Sar1p_Sec23p_Sec24p_Erv29p COPII formation (YCR048W_COPII_ERGL_sec_Sec13p_Sec31p_Sec16p_Sed4p_Sec5p_Sec17p_complex)
   YCR048W_COP_coated [endoplasmic reticulum] -> YCR048W_COP_coated [cytoplasm]